Pathway: Biosynthesis of secondary metabolites - Mangrovivirga cuniculi (part 1 of 2)
KEGG pathway fpf01110
Organism: Mangrovivirga cuniculi (Prokaryotes > Bacteria > Bacteroidota > Mangrovivirga)
Genes are placed on KEGG's reference pathway by orthology. The organism may not use every step.
Class: Pathway map

[Heme biosynthesis, plants and bacteria, glutamate => heme (module M00121, complete in this genome)]
(1) L-Glutamate <=> L-Glutamyl-tRNA(Glu). tRNA(Glu) + L-Glutamate + ATP <=> L-Glutamyl-tRNA(Glu) + Diphosphate + AMP (R05578, EC 6.1.1.17). Catalysed by glutamyl-tRNA synthetase: DCC35_02320.
(2) L-Glutamyl-tRNA(Glu) <=> (S)-4-Amino-5-oxopentanoate. L-Glutamyl-tRNA(Glu) + NADPH + H+ <=> (S)-4-Amino-5-oxopentanoate + tRNA(Glu) + NADP+ (R04109, EC 1.2.1.70). Catalysed by glutamyl-tRNA reductase: hemA (DCC35_17860).
(3) (S)-4-Amino-5-oxopentanoate <=> 5-Aminolevulinate. 5-Aminolevulinate <=> (S)-4-Amino-5-oxopentanoate (R02272, EC 5.4.3.8). Catalysed by glutamate-1-semialdehyde 2,1-aminomutase: hemL (DCC35_08165).
(4) 5-Aminolevulinate <=> Porphobilinogen. 2 5-Aminolevulinate <=> Porphobilinogen + 2 H2O (R00036, EC 4.2.1.24). Catalysed by porphobilinogen synthase: DCC35_01680.
(5) Porphobilinogen <=> Hydroxymethylbilane. 4 Porphobilinogen + H2O <=> Hydroxymethylbilane + 4 Ammonia (R00084, EC 2.5.1.61). Catalysed by hydroxymethylbilane synthase: DCC35_05220.
(6) Hydroxymethylbilane <=> Uroporphyrinogen III. Hydroxymethylbilane <=> Uroporphyrinogen III + H2O (R03165, EC 4.2.1.75). Catalysed by uroporphyrinogen-III synthase: DCC35_03000.
(7) Uroporphyrinogen III <=> Coproporphyrinogen III. Uroporphyrinogen III <=> Coproporphyrinogen III + 4 CO2 (R03197, EC 4.1.1.37). Catalysed by uroporphyrinogen decarboxylase: hemE (DCC35_05830).
(8) Coproporphyrinogen III <=> Protoporphyrinogen IX. Coproporphyrinogen III + Oxygen <=> Protoporphyrinogen IX + 2 CO2 + 2 H2O (R03220, EC 1.3.3.3). Catalysed by coproporphyrinogen III oxidase: DCC35_09120. Alternatively: Coproporphyrinogen III + 2 S-Adenosyl-L-methionine <=> Protoporphyrinogen IX + 2 CO2 + 2 L-Methionine + 2 5'-Deoxyadenosine (R06895, EC 1.3.98.3). Catalysed by oxygen-independent coproporphyrinogen III oxidase: hemN (DCC35_11775).
(9) Protoporphyrinogen IX => Protoporphyrin. Protoporphyrinogen IX + 3 Acceptor <=> Protoporphyrin + 3 Reduced acceptor (R12605, EC 1.3.99.-). Catalysed by protoporphyrinogen IX oxidase: DCC35_03900.
(10) Protoporphyrin <=> Heme. Protoporphyrin + Fe2+ <=> Heme + 2 H+ (R00310, EC 4.98.1.1). Catalysed by protoporphyrin/coproporphyrin ferrochelatase: DCC35_01930.

[C5 isoprenoid biosynthesis, non-mevalonate pathway (module M00096, complete in this genome)]
(1) D-Glyceraldehyde 3-phosphate + Pyruvate <=> 1-Deoxy-D-xylulose 5-phosphate. Pyruvate + D-Glyceraldehyde 3-phosphate <=> 1-Deoxy-D-xylulose 5-phosphate + CO2 (R05636, EC 2.2.1.7). Catalysed by 1-deoxy-D-xylulose-5-phosphate synthase: dxs (DCC35_19255).
(2) 1-Deoxy-D-xylulose 5-phosphate <=> 2-C-Methyl-D-erythritol 4-phosphate. 2-C-Methyl-D-erythritol 4-phosphate + NADP+ <=> 1-Deoxy-D-xylulose 5-phosphate + NADPH + H+ (R05688, EC 1.1.1.267). Catalysed by 1-deoxy-D-xylulose-5-phosphate reductoisomerase: DCC35_04050.
(3) 2-C-Methyl-D-erythritol 4-phosphate <=> 4-(Cytidine 5'-diphospho)-2-C-methyl-D-erythritol. 2-C-Methyl-D-erythritol 4-phosphate + CTP <=> 4-(Cytidine 5'-diphospho)-2-C-methyl-D-erythritol + Diphosphate (R05633, EC 2.7.7.60). Catalysed by 2-C-methyl-D-erythritol 4-phosphate cytidylyltransferase: DCC35_03795.
(4) 4-(Cytidine 5'-diphospho)-2-C-methyl-D-erythritol <=> 2-Phospho-4-(cytidine 5'-diphospho)-2-C-methyl-D-erythritol. 4-(Cytidine 5'-diphospho)-2-C-methyl-D-erythritol + ATP <=> 2-Phospho-4-(cytidine 5'-diphospho)-2-C-methyl-D-erythritol + ADP (R05634, EC 2.7.1.148). Catalysed by 4-diphosphocytidyl-2-C-methyl-D-erythritol kinase: DCC35_08490.
(5) 2-Phospho-4-(cytidine 5'-diphospho)-2-C-methyl-D-erythritol <=> 2-C-Methyl-D-erythritol 2,4-cyclodiphosphate. 2-Phospho-4-(cytidine 5'-diphospho)-2-C-methyl-D-erythritol <=> 2-C-Methyl-D-erythritol 2,4-cyclodiphosphate + CMP (R05637, EC 4.6.1.12). Catalysed by 2-C-methyl-D-erythritol 2,4-cyclodiphosphate synthase: DCC35_01595.
(6) 2-C-Methyl-D-erythritol 2,4-cyclodiphosphate <=> 1-Hydroxy-2-methyl-2-butenyl 4-diphosphate. 2-C-Methyl-D-erythritol 2,4-cyclodiphosphate + 2 Reduced ferredoxin <=> 1-Hydroxy-2-methyl-2-butenyl 4-diphosphate + H2O + 2 Oxidized ferredoxin (R08689, EC 1.17.7.1). Catalysed by (E)-4-hydroxy-3-methylbut-2-enyl-diphosphate synthase: ispG (DCC35_15570). Alternatively: 1-Hydroxy-2-methyl-2-butenyl 4-diphosphate + H2O + Oxidized flavodoxin <=> 2-C-Methyl-D-erythritol 2,4-cyclodiphosphate + Reduced flavodoxin (R10859, EC 1.17.7.3). Catalysed by (E)-4-hydroxy-3-methylbut-2-enyl-diphosphate synthase: ispG.
(7) 1-Hydroxy-2-methyl-2-butenyl 4-diphosphate <=> Isopentenyl diphosphate. 1-Hydroxy-2-methyl-2-butenyl 4-diphosphate + 2 Reduced ferredoxin + 2 H+ <=> Isopentenyl diphosphate + 2 Oxidized ferredoxin + H2O (R05884, EC 1.17.7.4). Catalysed by 4-hydroxy-3-methylbut-2-en-1-yl diphosphate reductase: DCC35_00350.
(8) Isopentenyl diphosphate <=> Dimethylallyl diphosphate (R01123, EC 5.3.3.2). Catalysed by isopentenyl-diphosphate Delta-isomerase: DCC35_11420.

[Tryptophan biosynthesis, chorismate => tryptophan (module M00023, complete in this genome)]
(1) Chorismate <=> Anthranilate. Chorismate + Ammonia <=> Anthranilate + Pyruvate + H2O (R00985, EC 4.1.3.27). Catalysed by anthranilate synthase component I: DCC35_15335; anthranilate synthase component II: DCC35_15330. Alternatively: Chorismate + L-Glutamine <=> Anthranilate + Pyruvate + L-Glutamate (R00986, EC 4.1.3.27). Catalysed by anthranilate synthase component I: DCC35_15335; anthranilate synthase component II: DCC35_15330.
(2) Anthranilate <=> N-(5-Phospho-D-ribosyl)anthranilate. N-(5-Phospho-D-ribosyl)anthranilate + Diphosphate <=> Anthranilate + 5-Phospho-alpha-D-ribose 1-diphosphate (R01073, EC 2.4.2.18). Catalysed by anthranilate phosphoribosyltransferase: trpD (DCC35_15325).
(3) N-(5-Phospho-D-ribosyl)anthranilate <=> 1-(2-Carboxyphenylamino)-1-deoxy-D-ribulose 5-phosphate (R03509, EC 5.3.1.24). Catalysed by phosphoribosylanthranilate isomerase: DCC35_15315.
(4) 1-(2-Carboxyphenylamino)-1-deoxy-D-ribulose 5-phosphate <=> Indoleglycerol phosphate. 1-(2-Carboxyphenylamino)-1-deoxy-D-ribulose 5-phosphate <=> Indoleglycerol phosphate + CO2 + H2O (R03508, EC 4.1.1.48). Catalysed by indole-3-glycerol phosphate synthase: DCC35_15320.
(5) Indoleglycerol phosphate <=> L-Tryptophan. L-Serine + Indoleglycerol phosphate <=> L-Tryptophan + D-Glyceraldehyde 3-phosphate + H2O (R02722, EC 4.2.1.20). Catalysed by tryptophan synthase alpha chain: DCC35_15305; tryptophan synthase beta chain: trpB (DCC35_15310).

[Glyoxylate cycle (module M00012, complete in this genome)]
(1) Acetyl-CoA + Oxaloacetate <=> Citrate. Citrate + CoA <=> Acetyl-CoA + H2O + Oxaloacetate (R00351, EC 2.3.3.1). Catalysed by citrate synthase: gltA (DCC35_10125).
(2) Citrate <=> cis-Aconitate. Citrate <=> cis-Aconitate + H2O (R01325, EC 4.2.1.3). Catalysed by aconitate hydratase A / 2-methylisocitrate dehydratase: DCC35_08725, acnA (DCC35_12755).
(3) cis-Aconitate <=> Isocitrate. Isocitrate <=> cis-Aconitate + H2O (R01900, EC 4.2.1.3). Catalysed by aconitate hydratase A / 2-methylisocitrate dehydratase: DCC35_08725, acnA.
(4) Isocitrate <=> Glyoxylate. Isocitrate <=> Succinate + Glyoxylate (R00479, EC 4.1.3.1). Catalysed by isocitrate/methylisocitrate lyase: DCC35_08680.
(5) Acetyl-CoA + Glyoxylate <=> (S)-Malate. (S)-Malate + CoA <=> Acetyl-CoA + H2O + Glyoxylate (R00472, EC 2.3.3.9). Catalysed by malate synthase: DCC35_08675.
(6) (S)-Malate <=> Oxaloacetate. (S)-Malate + NAD+ <=> Oxaloacetate + NADH + H+ (R00342, EC 1.1.1.37). Catalysed by malate dehydrogenase: mdh (DCC35_07805).

[Lycopene biosynthesis, geranylgeranyl-PP => lycopene (module M00097, complete in this genome)]
(1) Geranylgeranyl diphosphate <=> Prephytoene diphosphate. 2 Geranylgeranyl diphosphate <=> Diphosphate + Prephytoene diphosphate (R02065, EC 2.5.1.32). Catalysed by 15-cis-phytoene synthase: DCC35_01745.
(2) Prephytoene diphosphate <=> 15-cis-Phytoene. Prephytoene diphosphate <=> Diphosphate + 15-cis-Phytoene (R04218, EC 2.5.1.32). Catalysed by 15-cis-phytoene synthase: DCC35_01745.
(3) 15-cis-Phytoene <=> 15,9'-dicis-Phytofluene. Reaction R09653. No gene is listed for this step.
(4) 15,9'-dicis-Phytofluene <=> 9,15,9'-tricis-zeta-Carotene. Reaction R09654. No gene is listed for this step.
(5) 9,15,9'-tricis-zeta-Carotene <=> 9,9'-dicis-zeta-Carotene. Reaction R09655. No gene is listed for this step.
(6) 9,9'-dicis-zeta-Carotene <=> 7,9,9'-tricis-Neurosporene. Reaction R09656. No gene is listed for this step.
(7) 7,9,9'-tricis-Neurosporene <=> 7,9,7',9'-tetracis-Lycopene. Reaction R09658. No gene is listed for this step.
(8) 7,9,7',9'-tetracis-Lycopene <=> Lycopene. Reaction R07512. No gene is listed for this step.
(9) From the product of step 2: 15-cis-Phytoene <=> all-trans-Phytofluene. 15-cis-Phytoene + Acceptor <=> all-trans-Phytofluene + Reduced acceptor (R09692, EC 1.3.99.28, 1.3.99.29, 1.3.99.31). Catalysed by phytoene desaturase: DCC35_01740.
(10) all-trans-Phytofluene <=> all-trans-zeta-Carotene. all-trans-Phytofluene + Acceptor <=> all-trans-zeta-Carotene + Reduced acceptor (R04787, EC 1.3.99.28, 1.3.99.29, 1.3.99.31). Catalysed by phytoene desaturase: DCC35_01740.
(11) all-trans-zeta-Carotene <=> all-trans-Neurosporene. all-trans-zeta-Carotene + Reduced acceptor + Oxygen <=> all-trans-Neurosporene + 2 H2O + Acceptor (R04798, EC 1.3.99.26, 1.3.99.28, 1.3.99.31). Catalysed by phytoene desaturase: DCC35_01740.
(12) all-trans-Neurosporene <=> Lycopene. all-trans-Neurosporene + Reduced acceptor + Oxygen <=> Lycopene + Acceptor + 2 H2O (R04800, EC 1.3.99.26, 1.3.99.31). Catalysed by phytoene desaturase: DCC35_01740.

[Leucine biosynthesis, 2-oxoisovalerate => 2-oxoisocaproate (module M00432, complete in this genome)]
(1) 3-Methyl-2-oxobutanoic acid + Acetyl-CoA <=> alpha-Isopropylmalate. alpha-Isopropylmalate + CoA <=> Acetyl-CoA + 3-Methyl-2-oxobutanoic acid + H2O (R01213, EC 2.3.3.13). Catalysed by 2-isopropylmalate synthase: DCC35_20560.
(2) alpha-Isopropylmalate <=> (2R,3S)-3-Isopropylmalate. alpha-Isopropylmalate <=> 2-Isopropylmaleate + H2O (R03968, EC 4.2.1.33). Catalysed by 3-isopropylmalate/(R)-2-methylmalate dehydratase large subunit: leuC (DCC35_20555); 3-isopropylmalate/(R)-2-methylmalate dehydratase small subunit: leuD (DCC35_20550). Then: (2R,3S)-3-Isopropylmalate <=> 2-Isopropylmaleate + H2O (R04001, EC 4.2.1.33). Catalysed by 3-isopropylmalate/(R)-2-methylmalate dehydratase large subunit: leuC; 3-isopropylmalate/(R)-2-methylmalate dehydratase small subunit: leuD.
(3) (2R,3S)-3-Isopropylmalate => 4-Methyl-2-oxopentanoate. (2R,3S)-3-Isopropylmalate + NAD+ <=> (2S)-2-Isopropyl-3-oxosuccinate + NADH + H+ (R04426, EC 1.1.1.85). Catalysed by 3-isopropylmalate dehydrogenase: leuB (DCC35_20545). Then: 4-Methyl-2-oxopentanoate + CO2 <=> (2S)-2-Isopropyl-3-oxosuccinate (R01652). Non-enzymatic.

[dTDP-L-Rha biosynthesis, Glc-1P => dTDP-L-Rha (module M00793, complete in this genome)]
(1) D-Glucose 1-phosphate <=> dTDP-glucose. dTTP + D-Glucose 1-phosphate <=> Diphosphate + dTDP-glucose (R02328, EC 2.7.7.24). Catalysed by glucose-1-phosphate thymidylyltransferase: rfbA (DCC35_01120), DCC35_02730, DCC35_06185.
(2) dTDP-glucose <=> dTDP-4-oxo-6-deoxy-D-glucose. dTDP-glucose <=> dTDP-4-oxo-6-deoxy-D-glucose + H2O (R06513, EC 4.2.1.46). Catalysed by dTDP-glucose 4,6-dehydratase: DCC35_00860, rfbB (DCC35_01130).
(3) dTDP-4-oxo-6-deoxy-D-glucose <=> dTDP-4-dehydro-beta-L-rhamnose (R06514, EC 5.1.3.13). Catalysed by dTDP-4-dehydrorhamnose 3,5-epimerase: rfbC (DCC35_01125).
(4) dTDP-4-dehydro-beta-L-rhamnose <=> dTDP-L-rhamnose. dTDP-L-rhamnose + NADP+ <=> dTDP-4-dehydro-beta-L-rhamnose + NADPH + H+ (R02777, EC 1.1.1.133). Catalysed by dTDP-4-dehydrorhamnose reductase: DCC35_05235.

[Zeaxanthin biosynthesis, lycopene => beta-carotene => zeaxanthin (module M01045, complete in this genome)]
(1) Lycopene <=> gamma-Carotene (R05341, EC 5.5.1.19). Catalysed by lycopene beta-cyclase: DCC35_05035.
(2) gamma-Carotene <=> beta-Carotene (R03824, EC 5.5.1.19). Catalysed by lycopene beta-cyclase: DCC35_05035.
(3) beta-Carotene <=> beta-Cryptoxanthin. beta-Carotene + 2 Reduced ferredoxin + H+ + Oxygen <=> beta-Cryptoxanthin + 2 Oxidized ferredoxin + H2O (R07558, EC 1.14.15.24). Catalysed by beta-carotene 3-hydroxylase: DCC35_01750.
(4) beta-Cryptoxanthin <=> Zeaxanthin. beta-Cryptoxanthin + 2 Reduced ferredoxin + H+ + Oxygen <=> Zeaxanthin + 2 Oxidized ferredoxin + H2O (R07559, EC 1.14.15.24). Catalysed by beta-carotene 3-hydroxylase: DCC35_01750.

[C10-C20 isoprenoid biosynthesis, bacteria (module M00364, complete in this genome)]
(1) Dimethylallyl diphosphate + Isopentenyl diphosphate <=> Geranyl diphosphate. Dimethylallyl diphosphate + Isopentenyl diphosphate <=> Diphosphate + Geranyl diphosphate (R01658, EC 2.5.1.1). Catalysed by geranylgeranyl diphosphate synthase, type II: DCC35_00590, DCC35_13990.
(2) Geranyl diphosphate + Isopentenyl diphosphate <=> trans,trans-Farnesyl diphosphate. Geranyl diphosphate + Isopentenyl diphosphate <=> Diphosphate + trans,trans-Farnesyl diphosphate (R02003, EC 2.5.1.10). Catalysed by geranylgeranyl diphosphate synthase, type II: DCC35_00590, DCC35_13990.
(3) trans,trans-Farnesyl diphosphate + Isopentenyl diphosphate <=> Geranylgeranyl diphosphate. trans,trans-Farnesyl diphosphate + Isopentenyl diphosphate <=> Diphosphate + Geranylgeranyl diphosphate (R02061, EC 2.5.1.29). Catalysed by geranylgeranyl diphosphate synthase, type II: DCC35_00590, DCC35_13990.

[Histidine biosynthesis, PRPP => histidine (module M00026, partly present)]
(1) 5-Phospho-alpha-D-ribose 1-diphosphate <=> 1-(5-Phospho-D-ribosyl)-ATP. Reaction R01071. No gene is listed for this step.
(2) 1-(5-Phospho-D-ribosyl)-ATP <=> Phosphoribosyl-AMP. 1-(5-Phospho-D-ribosyl)-ATP + H2O <=> Phosphoribosyl-AMP + Diphosphate (R04035, EC 3.6.1.31). Catalysed by phosphoribosyl-AMP cyclohydrolase / phosphoribosyl-ATP pyrophosphohydrolase: DCC35_15275.
(3) Phosphoribosyl-AMP <=> 5-(5-Phospho-D-ribosylaminoformimino)-1-(5-phosphoribosyl)-imidazole-4-carboxamide. Phosphoribosyl-AMP + H2O <=> 5-(5-Phospho-D-ribosylaminoformimino)-1-(5-phosphoribosyl)-imidazole-4-carboxamide (R04037, EC 3.5.4.19). Catalysed by phosphoribosyl-AMP cyclohydrolase / phosphoribosyl-ATP pyrophosphohydrolase: DCC35_15275.
(4) 5-(5-Phospho-D-ribosylaminoformimino)-1-(5-phosphoribosyl)-imidazole-4-carboxamide <=> N-(5'-Phospho-D-1'-ribulosylformimino)-5-amino-1-(5''-phospho-D-ribosyl)-4-imidazolecarboxamide (R04640, EC 5.3.1.16). Catalysed by phosphoribosylformimino-5-aminoimidazole carboxamide ribotide isomerase: DCC35_00940, hisA (DCC35_15285).
(5) N-(5'-Phospho-D-1'-ribulosylformimino)-5-amino-1-(5''-phospho-D-ribosyl)-4-imidazolecarboxamide <=> D-erythro-1-(Imidazol-4-yl)glycerol 3-phosphate. N-(5'-Phospho-D-1'-ribulosylformimino)-5-amino-1-(5''-phospho-D-ribosyl)-4-imidazolecarboxamide + L-Glutamine <=> D-erythro-1-(Imidazol-4-yl)glycerol 3-phosphate + 1-(5'-Phosphoribosyl)-5-amino-4-imidazolecarboxamide + L-Glutamate (R04558, EC 4.3.2.10). Catalysed by imidazole glycerol-phosphate synthase subunit HisF: DCC35_15280; imidazole glycerol-phosphate synthase subunit HisH: hisH (DCC35_15290).
(6) D-erythro-1-(Imidazol-4-yl)glycerol 3-phosphate <=> 3-(Imidazol-4-yl)-2-oxopropyl phosphate. D-erythro-1-(Imidazol-4-yl)glycerol 3-phosphate <=> 3-(Imidazol-4-yl)-2-oxopropyl phosphate + H2O (R03457, EC 4.2.1.19). Catalysed by imidazoleglycerol-phosphate dehydratase / histidinol-phosphatase: DCC35_08140.
(7) 3-(Imidazol-4-yl)-2-oxopropyl phosphate <=> L-Histidinol phosphate. L-Histidinol phosphate + 2-Oxoglutarate <=> 3-(Imidazol-4-yl)-2-oxopropyl phosphate + L-Glutamate (R03243, EC 2.6.1.9). Catalysed by histidinol-phosphate aminotransferase: hisC (DCC35_08135), DCC35_20295.
(8) L-Histidinol phosphate <=> L-Histidinol. L-Histidinol phosphate + H2O <=> L-Histidinol + Orthophosphate (R03013, EC 3.1.3.15). Catalysed by imidazoleglycerol-phosphate dehydratase / histidinol-phosphatase: DCC35_08140.
(9) L-Histidinol <=> L-Histidinal. L-Histidinol + NAD+ <=> L-Histidinal + NADH + H+ (R03012, EC 1.1.1.23). Catalysed by histidinol dehydrogenase: hisD (DCC35_08130).
(10) L-Histidinal <=> L-Histidine. L-Histidinal + H2O + NAD+ <=> L-Histidine + NADH + H+ (R01163, EC 1.1.1.23). Catalysed by histidinol dehydrogenase: hisD.

[Riboflavin biosynthesis, plants and bacteria, GTP => riboflavin/FMN/FAD (module M00125, partly present)]
(1) GTP <=> 2,5-Diamino-6-(5-phospho-D-ribosylamino)pyrimidin-4(3H)-one. GTP + 4 H2O <=> Formate + 2,5-Diamino-6-(5-phospho-D-ribosylamino)pyrimidin-4(3H)-one + 2 Orthophosphate (R00425, EC 3.5.4.25). Catalysed by 3,4-dihydroxy 2-butanone 4-phosphate synthase / GTP cyclohydrolase II: DCC35_09435.
(2) 2,5-Diamino-6-(5-phospho-D-ribosylamino)pyrimidin-4(3H)-one <=> 5-Amino-6-(5'-phosphoribosylamino)uracil. 2,5-Diamino-6-(5-phospho-D-ribosylamino)pyrimidin-4(3H)-one + H2O <=> 5-Amino-6-(5'-phosphoribosylamino)uracil + Ammonia (R03459, EC 3.5.4.26). Catalysed by diaminohydroxyphosphoribosylaminopyrimidine deaminase / 5-amino-6-(5-phosphoribosylamino)uracil reductase: ribD (DCC35_01465).
(3) 5-Amino-6-(5'-phosphoribosylamino)uracil <=> 5-Amino-6-(5'-phospho-D-ribitylamino)uracil. 5-Amino-6-(5'-phospho-D-ribitylamino)uracil + NADP+ <=> 5-Amino-6-(5'-phosphoribosylamino)uracil + NADPH + H+ (R03458, EC 1.1.1.193). Catalysed by diaminohydroxyphosphoribosylaminopyrimidine deaminase / 5-amino-6-(5-phosphoribosylamino)uracil reductase: ribD.
(4) 5-Amino-6-(5'-phospho-D-ribitylamino)uracil <=> 5-Amino-6-(1-D-ribitylamino)uracil. Reaction R07280. No gene is listed for this step.
(5) New starting compound: D-Ribulose 5-phosphate <=> L-3,4-Dihydroxybutan-2-one 4-phosphate. D-Ribulose 5-phosphate <=> L-3,4-Dihydroxybutan-2-one 4-phosphate + Formate (R07281, EC 4.1.99.12). Catalysed by 3,4-dihydroxy 2-butanone 4-phosphate synthase / GTP cyclohydrolase II: DCC35_09435.
(6) 5-Amino-6-(1-D-ribitylamino)uracil + L-3,4-Dihydroxybutan-2-one 4-phosphate <=> 6,7-Dimethyl-8-(D-ribityl)lumazine. 5-Amino-6-(1-D-ribitylamino)uracil + L-3,4-Dihydroxybutan-2-one 4-phosphate <=> 6,7-Dimethyl-8-(D-ribityl)lumazine + 2 H2O + Orthophosphate (R04457, EC 2.5.1.78). Catalysed by 6,7-dimethyl-8-ribityllumazine synthase: DCC35_01545.
(7) 6,7-Dimethyl-8-(D-ribityl)lumazine <=> Riboflavin. 2 6,7-Dimethyl-8-(D-ribityl)lumazine <=> Riboflavin + 5-Amino-6-(1-D-ribitylamino)uracil (R00066, EC 2.5.1.9). Catalysed by riboflavin synthase: DCC35_09110.
(8) Riboflavin <=> FMN. ATP + Riboflavin <=> ADP + FMN (R00549, EC 2.7.1.26). Catalysed by riboflavin kinase / FMN adenylyltransferase: DCC35_14525.
(9) FMN <=> FAD. ATP + FMN <=> Diphosphate + FAD (R00161, EC 2.7.7.2). Catalysed by riboflavin kinase / FMN adenylyltransferase: DCC35_14525.

[Lysine biosynthesis, DAP aminotransferase pathway, aspartate => lysine (module M00527, partly present)]
(1) L-Aspartate <=> 4-Phospho-L-aspartate. ATP + L-Aspartate <=> ADP + 4-Phospho-L-aspartate (R00480, EC 2.7.2.4). Catalysed by aspartate kinase: DCC35_01540; bifunctional aspartokinase / homoserine dehydrogenase 1: DCC35_06335, DCC35_15220.
(2) 4-Phospho-L-aspartate <=> L-Aspartate 4-semialdehyde. Reaction R02291. No gene is listed for this step.
(3) L-Aspartate 4-semialdehyde <=> (2S,4S)-4-Hydroxy-2,3,4,5-tetrahydrodipicolinate. L-Aspartate 4-semialdehyde + Pyruvate <=> (2S,4S)-4-Hydroxy-2,3,4,5-tetrahydrodipicolinate + H2O (R10147, EC 4.3.3.7). Catalysed by 4-hydroxy-tetrahydrodipicolinate synthase: DCC35_14655.
(4) (2S,4S)-4-Hydroxy-2,3,4,5-tetrahydrodipicolinate <=> 2,3,4,5-Tetrahydrodipicolinate. 2,3,4,5-Tetrahydrodipicolinate + NAD+ + H2O <=> (2S,4S)-4-Hydroxy-2,3,4,5-tetrahydrodipicolinate + NADH + H+ (R04198, EC 1.17.1.8). Catalysed by 4-hydroxy-tetrahydrodipicolinate reductase: dapB (DCC35_15455). Alternatively: 2,3,4,5-Tetrahydrodipicolinate + NADP+ + H2O <=> (2S,4S)-4-Hydroxy-2,3,4,5-tetrahydrodipicolinate + NADPH + H+ (R04199, EC 1.17.1.8). Catalysed by 4-hydroxy-tetrahydrodipicolinate reductase: dapB.
(5) 2,3,4,5-Tetrahydrodipicolinate <=> LL-2,6-Diaminoheptanedioate. LL-2,6-Diaminoheptanedioate + 2-Oxoglutarate <=> 2,3,4,5-Tetrahydrodipicolinate + L-Glutamate + H2O (R07613, EC 2.6.1.83). Catalysed by LL-diaminopimelate aminotransferase: DCC35_10255.
(6) LL-2,6-Diaminoheptanedioate <=> meso-2,6-Diaminoheptanedioate (R02735, EC 5.1.1.7). Catalysed by diaminopimelate epimerase: DCC35_02600.
(7) meso-2,6-Diaminoheptanedioate <=> L-Lysine. meso-2,6-Diaminoheptanedioate <=> L-Lysine + CO2 (R00451, EC 4.1.1.20). Catalysed by diaminopimelate decarboxylase: lysA (DCC35_00955).

[Menaquinone biosynthesis, chorismate (+ polyprenyl-PP) => menaquinol (module M00116, partly present)]
(1) Chorismate <=> Isochorismate (R01717, EC 5.4.4.2). Catalysed by isochorismate synthase: DCC35_14360.
(2) Isochorismate <=> 2-Succinyl-5-enolpyruvyl-6-hydroxy-3-cyclohexene-1-carboxylate. Isochorismate + 2-Oxoglutarate <=> 2-Succinyl-5-enolpyruvyl-6-hydroxy-3-cyclohexene-1-carboxylate + CO2 (R08165, EC 2.2.1.9). Catalysed by 2-succinyl-5-enolpyruvyl-6-hydroxy-3-cyclohexene-1-carboxylate synthase: menD (DCC35_15120).
(3) 2-Succinyl-5-enolpyruvyl-6-hydroxy-3-cyclohexene-1-carboxylate <=> (1R,6R)-6-Hydroxy-2-succinylcyclohexa-2,4-diene-1-carboxylate. Reaction R08166. No gene is listed for this step.
(4) (1R,6R)-6-Hydroxy-2-succinylcyclohexa-2,4-diene-1-carboxylate <=> 2-Succinylbenzoate. 2-Succinylbenzoate + H2O <=> (1R,6R)-6-Hydroxy-2-succinylcyclohexa-2,4-diene-1-carboxylate (R04031, EC 4.2.1.113). Catalysed by o-succinylbenzoate synthase: DCC35_10080.
(5) 2-Succinylbenzoate <=> 2-Succinylbenzoyl-CoA. ATP + 2-Succinylbenzoate + CoA <=> AMP + Diphosphate + 2-Succinylbenzoyl-CoA (R04030, EC 6.2.1.26). Catalysed by o-succinylbenzoate---CoA ligase: DCC35_15125.
(6) 2-Succinylbenzoyl-CoA <=> 1,4-Dihydroxy-2-naphthoyl-CoA. 2-Succinylbenzoyl-CoA <=> 1,4-Dihydroxy-2-naphthoyl-CoA + H2O (R07263, EC 4.1.3.36). Catalysed by naphthoate synthase: DCC35_20420.
(7) 1,4-Dihydroxy-2-naphthoyl-CoA <=> 1,4-Dihydroxy-2-naphthoate. 1,4-Dihydroxy-2-naphthoyl-CoA + H2O <=> 1,4-Dihydroxy-2-naphthoate + CoA (R07262, EC 3.1.2.28). Catalysed by 1,4-dihydroxy-2-naphthoyl-CoA hydrolase: DCC35_14355.
(8) 1,4-Dihydroxy-2-naphthoate + all-trans-Polyprenyl diphosphate <=> Demethylmenaquinol. all-trans-Polyprenyl diphosphate + 1,4-Dihydroxy-2-naphthoate <=> Demethylmenaquinol + Diphosphate + CO2 (R10757, EC 2.5.1.74). Catalysed by 1,4-dihydroxy-2-naphthoate polyprenyltransferase: DCC35_08070.
(9) Demethylmenaquinol <=> Menaquinol. Reaction R09736. No gene is listed for this step.

[Siroheme biosynthesis, glutamyl-tRNA => siroheme (module M00846, partly present)]
(1) L-Glutamyl-tRNA(Glu) <=> (S)-4-Amino-5-oxopentanoate. Reaction R04109 (hemA), as in step 2 of module M00121.
(2) (S)-4-Amino-5-oxopentanoate <=> 5-Aminolevulinate. Reaction R02272 (hemL), as in step 3 of module M00121.
(3) 5-Aminolevulinate <=> Porphobilinogen. Reaction R00036 (DCC35_01680), as in step 4 of module M00121.
(4) Porphobilinogen <=> Hydroxymethylbilane. Reaction R00084 (DCC35_05220), as in step 5 of module M00121.
(5) Hydroxymethylbilane <=> Uroporphyrinogen III. Reaction R03165 (DCC35_03000), as in step 6 of module M00121.
(6) Uroporphyrinogen III <=> Precorrin 2. 2 S-Adenosyl-L-methionine + Uroporphyrinogen III <=> 2 S-Adenosyl-L-homocysteine + Precorrin 2 (R03194, EC 2.1.1.107). Catalysed by uroporphyrin-III C-methyltransferase: cobA (DCC35_15200).
(7) Precorrin 2 <=> Sirohydrochlorin. Precorrin 2 + NAD+ <=> Sirohydrochlorin + NADH + H+ (R03947, EC 1.3.1.76). Catalysed by precorrin-2 dehydrogenase: DCC35_03245.
(8) Sirohydrochlorin <=> Siroheme. Reaction R02864. No gene is listed for this step.

[Valine/isoleucine biosynthesis, pyruvate => valine / 2-oxobutanoate => isoleucine (module M00019, partly present)]
(1) Pyruvate <=> (S)-2-Acetolactate. (S)-2-Acetolactate + CO2 <=> 2 Pyruvate (R00226, EC 2.2.1.6). Catalysed by acetolactate synthase I/II/III large subunit: ilvB (DCC35_19350); acetolactate synthase I/III small subunit: ilvN (DCC35_19355).
(2) (S)-2-Acetolactate <=> 3-Hydroxy-3-methyl-2-oxobutanoic acid. Reaction R05071. No gene is listed for this step.
(3) 3-Hydroxy-3-methyl-2-oxobutanoic acid <=> (R)-2,3-Dihydroxy-3-methylbutanoate. Reaction R04440. No gene is listed for this step.
(4) (R)-2,3-Dihydroxy-3-methylbutanoate <=> 3-Methyl-2-oxobutanoic acid. (R)-2,3-Dihydroxy-3-methylbutanoate <=> 3-Methyl-2-oxobutanoic acid + H2O (R04441, EC 4.2.1.9). Catalysed by dihydroxy-acid dehydratase: ilvD (DCC35_19345).
(5) 3-Methyl-2-oxobutanoic acid <=> L-Valine. L-Valine + 2-Oxoglutarate <=> 3-Methyl-2-oxobutanoic acid + L-Glutamate (R01214, EC 2.6.1.42). Catalysed by branched-chain amino acid aminotransferase: DCC35_10540, DCC35_18080, DCC35_19340.
(6) New starting compound: 2-Oxobutanoate <=> (S)-2-Aceto-2-hydroxybutanoate. Pyruvate + 2-Oxobutanoate <=> (S)-2-Aceto-2-hydroxybutanoate + CO2 (R08648, EC 2.2.1.6). Catalysed by acetolactate synthase I/II/III large subunit: ilvB; acetolactate synthase I/III small subunit: ilvN.
(7) (S)-2-Aceto-2-hydroxybutanoate <=> (R)-3-Hydroxy-3-methyl-2-oxopentanoate. Reaction R05069. No gene is listed for this step.
(8) (R)-3-Hydroxy-3-methyl-2-oxopentanoate <=> (R)-2,3-Dihydroxy-3-methylpentanoate. Reaction R05068. No gene is listed for this step.
(9) (R)-2,3-Dihydroxy-3-methylpentanoate <=> (S)-3-Methyl-2-oxopentanoic acid. (R)-2,3-Dihydroxy-3-methylpentanoate <=> (S)-3-Methyl-2-oxopentanoic acid + H2O (R05070, EC 4.2.1.9). Catalysed by dihydroxy-acid dehydratase: ilvD.
(10) (S)-3-Methyl-2-oxopentanoic acid <=> L-Isoleucine. L-Isoleucine + 2-Oxoglutarate <=> (S)-3-Methyl-2-oxopentanoic acid + L-Glutamate (R02199, EC 2.6.1.42). Catalysed by branched-chain amino acid aminotransferase: DCC35_10540, DCC35_18080, DCC35_19340.

[Threonine biosynthesis, aspartate => homoserine => threonine (module M00018, partly present)]
(1) L-Aspartate <=> 4-Phospho-L-aspartate. Reaction R00480 (DCC35_01540, DCC35_06335, DCC35_15220), as in step 1 of module M00527.
(2) 4-Phospho-L-aspartate <=> L-Aspartate 4-semialdehyde. Reaction R02291. No gene is listed for this step.
(3) L-Aspartate 4-semialdehyde <=> L-Homoserine. L-Homoserine + NAD+ <=> L-Aspartate 4-semialdehyde + NADH + H+ (R01773, EC 1.1.1.3). Catalysed by homoserine dehydrogenase: DCC35_19990; bifunctional aspartokinase / homoserine dehydrogenase 1: DCC35_06335, DCC35_15220. Alternatively: L-Homoserine + NADP+ <=> L-Aspartate 4-semialdehyde + NADPH + H+ (R01775, EC 1.1.1.3). Catalysed by homoserine dehydrogenase: DCC35_19990; bifunctional aspartokinase / homoserine dehydrogenase 1: DCC35_06335, DCC35_15220.
(4) L-Homoserine <=> O-Phospho-L-homoserine. ATP + L-Homoserine <=> ADP + O-Phospho-L-homoserine (R01771, EC 2.7.1.39). Catalysed by homoserine kinase: DCC35_15215.
(5) O-Phospho-L-homoserine <=> L-Threonine. O-Phospho-L-homoserine + H2O <=> L-Threonine + Orthophosphate (R01466, EC 4.2.3.1). Catalysed by threonine synthase: DCC35_15210.

[Phenylalanine biosynthesis, chorismate => phenylpyruvate => phenylalanine (module M00024, partly present)]
(1) Chorismate <=> Prephenate (R01715, EC 5.4.99.5). Catalysed by chorismate mutase: DCC35_04530, DCC35_20005; chorismate mutase / prephenate dehydratase: DCC35_01870.
(2) Prephenate <=> Phenylpyruvate. Prephenate <=> Phenylpyruvate + H2O + CO2 (R01373, EC 4.2.1.51). Catalysed by chorismate mutase / prephenate dehydratase: DCC35_01870.
(3) Phenylpyruvate <=> L-Phenylalanine. L-Phenylalanine + 2-Oxoglutarate <=> Phenylpyruvate + L-Glutamate (R00694, EC 2.6.1.1, 2.6.1.9). Catalysed by aspartate aminotransferase: DCC35_05810; histidinol-phosphate aminotransferase: hisC, DCC35_20295.

[Pantothenate biosynthesis, valine/L-aspartate => pantothenate (module M00119, partly present)]
(1) L-Valine <=> 3-Methyl-2-oxobutanoic acid. Reaction R01214 (DCC35_10540, DCC35_18080, DCC35_19340), as in step 5 of module M00019.
(2) 3-Methyl-2-oxobutanoic acid <=> 2-Dehydropantoate. Reaction R01226. No gene is listed for this step.
(3) 2-Dehydropantoate <=> (R)-Pantoate. Reaction R02472. No gene is listed for this step.
(4) New starting compound: L-Aspartate <=> beta-Alanine. L-Aspartate <=> beta-Alanine + CO2 (R00489, EC 4.1.1.11). Catalysed by aspartate 1-decarboxylase: DCC35_02355.
(5) (R)-Pantoate + beta-Alanine <=> Pantothenate. ATP + (R)-Pantoate + beta-Alanine <=> AMP + Diphosphate + Pantothenate (R02473, EC 6.3.2.1). Catalysed by pantoate--beta-alanine ligase: DCC35_02350.

[Ornithine-ammonia cycle (module M00978, partly present)]
(1) Ammonia <=> L-Glutamine. ATP + L-Glutamate + Ammonia <=> ADP + Orthophosphate + L-Glutamine (R00253, EC 6.3.1.2). Catalysed by glutamine synthetase: DCC35_09780.
(2) L-Glutamine <=> Carbamoyl phosphate. 2 ATP + L-Glutamine + HCO3- + H2O <=> 2 ADP + Orthophosphate + L-Glutamate + Carbamoyl phosphate (R00575, EC 6.3.5.5). Catalysed by carbamoyl-phosphate synthase large subunit: DCC35_00075; carbamoyl-phosphate synthase small subunit: DCC35_04470.
(3) Carbamoyl phosphate <=> L-Citrulline. Reaction R01398. No gene is listed for this step.
(4) L-Citrulline <=> N-(L-Arginino)succinate. Reaction R01954. No gene is listed for this step.
(5) N-(L-Arginino)succinate <=> L-Arginine. N-(L-Arginino)succinate <=> Fumarate + L-Arginine (R01086, EC 4.3.2.1). Catalysed by argininosuccinate lyase: argH (DCC35_16960).
(6) L-Arginine <=> CO2 + Ammonia. Reaction R13308. No gene is listed for this step.

[Lutein biosynthesis, plants, lycopene => lutein (module M01040, partly present)]
(1) Lycopene <=> delta-Carotene. Reaction R06963. No gene is listed for this step.
(2) delta-Carotene <=> alpha-Carotene (R06962, EC 5.5.1.19). Catalysed by lycopene beta-cyclase: DCC35_05035.
(3) alpha-Carotene <=> Zeinoxanthin. alpha-Carotene + 2 Reduced ferredoxin + H+ + Oxygen <=> Zeinoxanthin + 2 Oxidized ferredoxin + H2O (R07530, EC 1.14.15.24). Catalysed by beta-carotene 3-hydroxylase: DCC35_01750.
(4) Zeinoxanthin <=> Lutein. Reaction R07531. No gene is listed for this step.

[Further reactions]
* 3-Oxo-OPC8-CoA <=> OPC6-CoA. OPC6-CoA + Acetyl-CoA <=> CoA + 3-Oxo-OPC8-CoA (R07891, EC 2.3.1.16). Catalysed by acetyl-CoA acyltransferase: DCC35_02440.
* 3-Oxo-OPC6-CoA <=> OPC4-CoA. OPC4-CoA + Acetyl-CoA <=> CoA + 3-Oxo-OPC6-CoA (R07895, EC 2.3.1.16). Catalysed by acetyl-CoA acyltransferase: DCC35_02440.
* 3-Oxo-OPC4-CoA <=> (+)-7-Isojasmonic acid CoA. (+)-7-Isojasmonic acid CoA + Acetyl-CoA <=> CoA + 3-Oxo-OPC4-CoA (R07899, EC 2.3.1.16). Catalysed by acetyl-CoA acyltransferase: DCC35_02440.
* Acetyl-CoA <=> Acetoacetyl-CoA. 2 Acetyl-CoA <=> CoA + Acetoacetyl-CoA (R00238, EC 2.3.1.16, 2.3.1.9). Catalysed by acetyl-CoA C-acetyltransferase: DCC35_12380; acetyl-CoA acyltransferase: DCC35_02440.
* Glycine <=> L-Serine. 5,10-Methylenetetrahydrofolate + Glycine + H2O <=> Tetrahydrofolate + L-Serine (R00945, EC 2.1.2.1). Catalysed by glycine hydroxymethyltransferase: glyA (DCC35_01880).
* Hydroxypyruvate <=> D-Glycerate. D-Glycerate + NAD+ <=> Hydroxypyruvate + NADH + H+ (R01388, EC 1.1.1.29). Catalysed by glycerate dehydrogenase: DCC35_05055.
* Glycine <=> Ammonia. Glycine + Tetrahydrofolate + NAD+ <=> 5,10-Methylenetetrahydrofolate + Ammonia + CO2 + NADH + H+ (R01221, EC 1.4.1.27). Catalysed by glycine cleavage system P protein (glycine dehydrogenase): gcvP (DCC35_01645); dihydrolipoyl dehydrogenase: lpdA (DCC35_00095), lpdA (DCC35_05620), DCC35_15265; glycine cleavage system T protein (aminomethyltransferase): gcvT (DCC35_18155); glycine cleavage system H protein: gcvH (DCC35_06110).
* D-Fructose 6-phosphate <=> D-Mannose 6-phosphate. D-Mannose 6-phosphate <=> D-Fructose 6-phosphate (R00772, EC 5.3.1.8). Catalysed by mannose-6-phosphate isomerase: DCC35_00620.
* D-Mannose 6-phosphate <=> D-Mannose 1-phosphate (R01818, EC 5.4.2.8). Catalysed by phosphomannomutase: glmM (DCC35_01950).
* D-Mannose 1-phosphate <=> GDP-mannose. GTP + D-Mannose 1-phosphate <=> Diphosphate + GDP-mannose (R00885, EC 2.7.7.13). Catalysed by mannose-1-phosphate guanylyltransferase: DCC35_17815.
* Anthraniloyl-CoA <=> 2-Methylquinolin-4-ol. Anthraniloyl-CoA + 2 Malonyl-CoA <=> 2-Methylquinolin-4-ol + 3 CO2 + 3 CoA (R12049, EC 2.3.1.-). Catalysed by acyl carrier protein: DCC35_08555.
* Indoleglycerol phosphate <=> Indole. Indoleglycerol phosphate <=> Indole + D-Glyceraldehyde 3-phosphate (R02340, EC 4.2.1.20). Catalysed by tryptophan synthase alpha chain: DCC35_15305; tryptophan synthase beta chain: trpB.
* L-Methionine <=> S-Adenosyl-L-methionine. Orthophosphate + Diphosphate + S-Adenosyl-L-methionine <=> ATP + L-Methionine + H2O (R00177, EC 2.5.1.6). Catalysed by S-adenosylmethionine synthetase: DCC35_00830.
* Phosphoenolpyruvate + D-Erythrose 4-phosphate <=> 2-Dehydro-3-deoxy-D-arabino-heptonate 7-phosphate. Phosphoenolpyruvate + D-Erythrose 4-phosphate + H2O <=> 2-Dehydro-3-deoxy-D-arabino-heptonate 7-phosphate + Orthophosphate (R01826, EC 2.5.1.54). Catalysed by 3-deoxy-7-phosphoheptulonate synthase: aroF (DCC35_15300).
* 2-Dehydro-3-deoxy-D-arabino-heptonate 7-phosphate <=> 3-Dehydroquinate. 2-Dehydro-3-deoxy-D-arabino-heptonate 7-phosphate <=> 3-Dehydroquinate + Orthophosphate (R03083, EC 4.2.3.4). Catalysed by 3-dehydroquinate synthase: aroB (DCC35_04525).
* 3-Dehydroquinate <=> 3-Dehydroshikimate. 3-Dehydroquinate <=> 3-Dehydroshikimate + H2O (R03084, EC 4.2.1.10). Catalysed by 3-dehydroquinate dehydratase II: aroQ (DCC35_08250).
* Shikimate <=> Shikimate 3-phosphate. ATP + Shikimate <=> ADP + Shikimate 3-phosphate (R02412, EC 2.7.1.71). Catalysed by shikimate kinase: DCC35_17905.
* L-Tryptophan <=> Tryptamine. L-Tryptophan <=> Tryptamine + CO2 (R00685, EC 4.1.1.105, 4.1.1.28). Catalysed by aromatic-L-amino-acid/L-tryptophan decarboxylase: DCC35_17975.
* ADP-glucose <=> Amylose. ADP-glucose + Amylose <=> ADP + Amylose (R02421, EC 2.4.1.21). Catalysed by starch synthase: DCC35_02345.
* Amylose <=> Starch (R02110, EC 2.4.1.18). Catalysed by 1,4-alpha-glucan branching enzyme: DCC35_11550.
* L-Serine <=> O-Acetyl-L-serine. L-Serine + Acetyl-CoA <=> O-Acetyl-L-serine + CoA (R00586, EC 2.3.1.30). Catalysed by serine O-acetyltransferase: DCC35_11430.
* Canthaxanthin <=> Phoenicoxanthin. Canthaxanthin + 2 Reduced ferredoxin + H+ + Oxygen <=> Phoenicoxanthin + 2 Oxidized ferredoxin + H2O (R07568, EC 1.14.15.24). Catalysed by beta-carotene 3-hydroxylase: DCC35_01750.
* Phoenicoxanthin <=> Astaxanthin. Phoenicoxanthin + 2 Reduced ferredoxin + H+ + Oxygen <=> Astaxanthin + 2 Oxidized ferredoxin + H2O (R07572, EC 1.14.15.24). Catalysed by beta-carotene 3-hydroxylase: DCC35_01750.
